Purine and Pyrimidine Biosynthesis in Escherichia coli str. K-12 substr. MG1655
Subsystem of iteration2_140601_ijo1366_netrxn_irreversible (dmccloskey/SBaaS), a genome-scale metabolic model of Escherichia coli str. K-12 substr. MG1655. It holds 11 reactions and 4 genes.

- L-Glutamine + ATP + H2O + UTP → CTP + L-Glutamate + ADP + 2 H+ + Phosphate in the cytoplasm. CTP synthase (glutamine) (EC 6.3.4.2), encoded by pyrG.
- L-Aspartate + 5-Phospho-alpha-D-ribose 1-diphosphate + H+ + Ubiquinone-8 + Carbamoyl phosphate → H2O + Diphosphate + UMP + Phosphate + Ubiquinol-8 + CO2 in the cytoplasm. UMPSYN_aerobic, no gene assigned.
- 10-Formyltetrahydrofolate + N1-(5-Phospho-D-ribosyl)glycinamide → 5,6,7,8-Tetrahydrofolate + H+ + N2-Formyl-N1-(5-phospho-D-ribosyl)glycinamide in the cytoplasm. phosphoribosylglycinamide formyltransferase (EC 2.1.2.2), encoded by purN.
- N2-Formyl-N1-(5-phospho-D-ribosyl)glycinamide + H+ + 5,6,7,8-Tetrahydrofolate → N1-(5-Phospho-D-ribosyl)glycinamide + 10-Formyltetrahydrofolate in the cytoplasm. GARFT_reverse, encoded by purN.
- 5-Amino-1-(5-Phospho-D-ribosyl)imidazole-4-carboxamide + 10-Formyltetrahydrofolate → 5,6,7,8-Tetrahydrofolate + H2O + IMP in the cytoplasm. IMPSYN_3, no gene assigned.
- 2 H2O + ATP + IMP + L-Glutamine + NAD+ → GMP + NADH + AMP + 3 H+ + L-Glutamate + Diphosphate in the cytoplasm. imp_to_gmp, no gene assigned.
- NADPH + 2 H+ + GMP → NADP+ + IMP + Ammonium in the cytoplasm. GMP reductase (EC 1.7.1.7), encoded by guaC.
- L-Aspartate + IMP + GTP → AMP + GDP + 2 H+ + Fumarate + Phosphate in the cytoplasm. imp_to_amp, no gene assigned.
- N1-(5-Phospho-D-ribosyl)glycinamide + ATP + Formate → Phosphate + ADP + H+ + N2-Formyl-N1-(5-phospho-D-ribosyl)glycinamide in the cytoplasm. GAR transformylase-T (EC 2.1.2, 2.1.2.-), encoded by purT.
- Glycine + 2 L-Glutamine + 2 H2O + 3 ATP + 5-Phospho-alpha-D-ribose 1-diphosphate + N2-Formyl-N1-(5-phospho-D-ribosyl)glycinamide → 3 ADP + Diphosphate + N1-(5-Phospho-D-ribosyl)glycinamide + 2 L-Glutamate + 3 Phosphate + 4 H+ + 5-amino-1-(5-phospho-D-ribosyl)imidazole in the cytoplasm. IMPSYN_1, no gene assigned.
- Bicarbonate + 2 ATP + L-Aspartate + 5-amino-1-(5-phospho-D-ribosyl)imidazole → 5-Amino-1-(5-Phospho-D-ribosyl)imidazole-4-carboxamide + 2 H+ + Fumarate + 2 ADP + 2 Phosphate in the cytoplasm. IMPSYN_2, no gene assigned.